Sulfur cycle - Salinivibrio kushneri
KEGG pathway sks01320
Organism: Salinivibrio kushneri (Prokaryotes > Bacteria > other Gammaproteobacteria > Salinivibrio)
The steps and any description are KEGG's general ones. This genome's genes are matched to them by orthology.
Class: Pathway map

Sulfur is one of the six most common chemical elements CHNOPS that constitute living organisms. This map shows a biogeochemical cycle of sulfur compounds and how different microorganisms are responsible for chemical transformations under different environments including atmospheric, hydrospheric and lithospheric environments. Details of chemical reactions and responsible enzymes are shown in map00920 for Sulfur metabolism. Here chemical transformations are represented by KEGG modules, including sulfur reduction from elemental sulfur to hydrogen sulfide by sulfur-reducing bacteria and archaea, sulfide oxidation from hydrogen sulfide to elemental sulfur by sulfur-oxidizing phototrophs, sulfur oxidataion from thiosulfate to sulfate by sulfur-oxidizing chemotrophs, dissimilatory sulfate reduction by sulfate-reducing bacteria and archaea, and assimilatory sulfate reduction by both prokaryotes and eukaryotes excluding animals.

## Assimilatory sulfate reduction, sulfate => H2S (module M00176, complete in this genome)
1) Sulfate => Adenylyl sulfate. ATP + Sulfate <=> Diphosphate + Adenylyl sulfate (R00529, EC 2.7.7.4). Catalysed by sulfate adenylyltransferase subunit 1: cysN (FCN78_08680), cysN (FCN78_11580); sulfate adenylyltransferase subunit 2: cysD (FCN78_08700), cysD (FCN78_11585).
2) Adenylyl sulfate => 3'-Phosphoadenylyl sulfate. ATP + Adenylyl sulfate <=> ADP + 3'-Phosphoadenylyl sulfate (R00509, EC 2.7.1.25). Catalysed by adenylylsulfate kinase: cysC (FCN78_08690), cysC (FCN78_11570).
3) 3'-Phosphoadenylyl sulfate => Sulfite. Thioredoxin + 3'-Phosphoadenylyl sulfate <=> Thioredoxin disulfide + Sulfite + Adenosine 3',5'-bisphosphate (R02021, EC 1.8.4.8). Catalysed by phosphoadenosine phosphosulfate reductase: FCN78_11625.
4) Sulfite => Hydrogen sulfide. Hydrogen sulfide + 3 NADP+ + 3 H2O <=> Sulfite + 3 NADPH + 3 H+ (R00858, EC 1.8.1.2). Catalysed by sulfite reductase (NADPH) flavoprotein alpha-component: FCN78_11635; sulfite reductase (NADPH) hemoprotein beta-component: cysI (FCN78_11630).

## Further reactions
- Hydrogen sulfide => L-Cysteine. O-Acetyl-L-serine + Hydrogen sulfide <=> L-Cysteine + Acetate (R00897, EC 2.5.1.47). Catalysed by cysteine synthase: cysK (FCN78_03835), FCN78_04355.

## Modules complete in this genome
- Cysteine biosynthesis, serine => cysteine (M00021)
- Assimilatory sulfate reduction, sulfate => H2S (M00176)
